Cell wall in Bacillus subtilis subsp. subtilis str. 168
Subsystem of puh1_transposed_filled_constrained (YahyaFarooqi/AntiGEM), a genome-scale metabolic model of Bacillus subtilis subsp. subtilis str. 168. It holds 9 reactions and 13 genes.
The model file names no subsystems; reactions are grouped by the subsystem or pathway that their identifiers have in BiGG, VMH, KEGG or MetaCyc, so a group may be only a fragment of its pathway.

1. Lipoteichoic acid synthesis  n24   linked  glucose substituted
   2400 CDPglycerol + Diglucosyl 1 2 diacylglycerol + 2400 UDPglucose => 2400 CMP + 4800 H+ + Lipoteichoic acid n24 linked glucose substituted + 2400 UDP  (cytosol)

2. Lipoteichoic acid synthesis  n24   linked  N acetylglucosamine substituted
   2400 CDPglycerol + Diglucosyl 1 2 diacylglycerol + 2400 UDP-N-acetyl-D-glucosamine => 2400 CMP + 4800 H+ + Lipoteichoic acid n24 linked N acetyl D glucosamine + 2400 UDP  (cytosol)

3. Lipoteichoic acid synthesis  n24   linked  unsubstituted
   2400 CDPglycerol + Diglucosyl 1 2 diacylglycerol => 2400 CMP + 2400 H+ + Lipoteichoic acid n24 linked unsubstituted  (cytosol)

4. Lipoteichoic acid synthesis  n24   unliked  D alanine substituted
   2400 D-Alanine + 2400 ATP + 2400 CDPglycerol + Diglucosyl 1 2 diacylglycerol + 2400 H2O => 2400 AMP + 2400 CMP + 4800 H+ + Lipoteichoic acid n24 linked D alanine substituted + 2400 Diphosphate  (cytosol)
   Genes: dltA and dltB and dltC and dltD

5. Peptidoglycan subunit synthesis
   Undecaprenyl-diphospho-N-acetylmuramoyl-(N-acetylglucosamine)-L-ala-D-glu-meso-2,6-diaminopimeloyl-D-ala-D-ala => H+ + Peptidoglycan subunit of Bacillus subtilis + Undecaprenyl diphosphate  (cytosol)

6. Glycerol teichoic acid  n45   unlinked  unsubstituted
   45 CDPglycerol + UDP-N-acetyl-D-glucosamine + UDP-N-acetyl-D-mannosamine => 45 CMP + Glycerol teichoic acid n45 unlinked unsubstituted + 46 H+ + UDP + UMP  (cytosol)
   Genes: tagA and tagB and tagF and tagG and tagH and tagO

7. Minor teichoic acid synthesis  n30
   30 H2O + 30 UDP N acetyl D galactosamine + 30 UDPglucose => 60 H+ + Minor teichoic acid acetylgalactosamine glucose phosphate n30 + 30 UDP + 30 UMP  (cytosol)
   Genes: ggaA and ggaB

8. Glycerol teichoic acid  n45   unlinked  D ala substituted
   45 D-Alanine + 45 ATP + 45 CDPglycerol + 45 H2O + UDP-N-acetyl-D-glucosamine + UDP-N-acetyl-D-mannosamine => 45 AMP + 45 CMP + Glycerol teichoic acid n45 unlinked D ala substituted + 91 H+ + 45 Diphosphate + UDP + UMP  (cytosol)
   Genes: dltA and dltB and dltC and dltD and tagA and tagB and tagF and tagG and tagH and tagO

9. Glycerol teichoic acid  n45   unlinked  glucose substituted
   45 CDPglycerol + H2O + UDP-N-acetyl-D-glucosamine + UDP-N-acetyl-D-mannosamine + 45 UDPglucose => 45 CMP + Glycerol teichoic acid n45 unlinked glucose substituted + 91 H+ + 46 UDP + UMP  (cytosol)
   Genes: tagA and tagB and tagE and tagF and tagG and tagH and tagO

Genes: dltA, dltB, dltC, dltD, tagA, tagB, tagF, tagG, tagH, tagO, ggaA, ggaB, tagE